AGORA2 Escherichia coli 2871950: Aminosugar metabolism
Organism: Escherichia coli 2871950
17 reactions and 29 genes.

1. Hexosaminidase (AHEXASE3), EC 3.2.1.52
   N,N-diacetylchitobiose + H2O <-> 2 N-acetyl-D-glucosamine  (cytosol)
   Genes: WP_000529320.1

2. UDPglucosamine 4-epimerase (G4E)
   UDP-glucosamine <-> UDP-galactosamine  (cytosol)
   Genes: EC2871950_RS03720 or WP_001265438.1 or EC2871950_RS11205

3. Hexokinase (D-Glucosamine:ATP) (HEX10), EC 2.7.1.1, 2.7.1.8
   ATP + D-Glucosamine -> ADP + D-Glucosamine 6-phosphate + H+  (cytosol)
   Genes: WP_001706418.1 or EC2871950_RS12245

4. Glucosamine-6-Phosphate Deaminase (G6PDA), EC 3.5.99.6
   D-Glucosamine 6-phosphate + H2O -> D-Fructose 6-phosphate + Ammonium  (cytosol)
   Genes: EC2871950_RS03275 or WP_001237072.1 or WP_001706664.1

5. Glutamine-Fructose-6-Phosphate Transaminase (GF6PTA), EC 2.6.1.16
   D-Fructose 6-phosphate + L-glutamine -> D-Glucosamine 6-phosphate + L-glutamate  (cytosol)
   Genes: 1116032.3.4228.peg

6. Phosphoacetylglucosamine Mutase (ACGAMPM), EC 5.4.2.3
   N-acetyl-D-glucosamine 6-phosphate(2-) <-> N-Acetyl-D-glucosamine 1-phosphate  (cytosol)
   Genes: WP_001394919.1 or WP_000816471.1 or EC2871950_RS25070

7. UDP-N-Acetylglucosamine Diphosphorylase (UAGDP), EC 2.7.7.23
   N-Acetyl-D-glucosamine 1-phosphate + H+ + UTP -> Diphosphate + UDP-N-acetyl-alpha-D-glucosamine(2-)  (cytosol)
   Genes: 1116032.3.4229_5_4.peg

8. UDP-N-acetylglucosamine 2-epimerase (UAG2E), EC 5.1.3.14
   UDP-N-acetyl-alpha-D-glucosamine(2-) <-> UDP-N-acetyl-D-mannosamine  (cytosol)
   Genes: EC2871950_RS21630 or WP_000866670.1

9. UDP-N-acetyl-D-mannosamine oxidoreductase (UACMAMO), EC 1.1.1.336
   H2O + 2 NAD+ + UDP-N-acetyl-D-mannosamine -> 3 H+ + 2 NADH + UDP-N-acetyl-D-mannosaminouronate  (cytosol)
   Genes: WP_000006621.1 or EC2871950_RS21635

10. UDP-N-acetyl-D-glucosamine 2-epimerase (Hydrolysis) (UAG2EMA), EC 3.2.1.183, 5.1.3.14, 5.1.3.7
   H2O + UDP-N-acetyl-alpha-D-glucosamine(2-) <-> N-acetyl-D-mannosamine + H+ + UDP  (cytosol)
   Genes: EC2871950_RS21630 or WP_000866670.1

11. N-Acetyl-D-Mannosamine Kinase (AMANK), EC 2.7.1.60
   N-acetyl-D-mannosamine + ATP -> N-acetyl-D-mannosamine 6-phosphate(2-) + ADP + H+  (cytosol)
   Genes: EC2871950_RS18420 or WP_000209011.1

12. N-acetylmannosamine 6-phosphate epimerase (AMANAPEr), EC 5.1.3.9
   N-acetyl-D-mannosamine 6-phosphate(2-) <-> N-acetyl-D-glucosamine 6-phosphate(2-)  (cytosol)
   Genes: EC2871950_RS18425

13. N-Acetylglucosamine-6-Phosphate Deacetylase (AGDC), EC 3.5.1.25
   N-acetyl-D-glucosamine 6-phosphate(2-) + H2O -> Acetate + D-Glucosamine 6-phosphate  (cytosol)
   Genes: WP_001705465.1 or EC2871950_RS03270 or WP_000271174.1

14. N-Acetyl-D-mannosamine 6-phosphate hydrolase (AMAPH)
   N-acetyl-D-mannosamine + phosphate <-> N-acetyl-D-mannosamine 6-phosphate(2-) + H2O  (cytosol)
   Genes: WP_001299673.1

15. UDP-N-Acetylglucosamine 4-Epimerase (UAG4E), EC 5.1.3.7
   UDP-N-acetyl-alpha-D-glucosamine(2-) <-> UDP-N-acetyl-D-galactosamine(2-)  (cytosol)
   Genes: EC2871950_RS03720 or (WP_001265438.1 or EC2871950_RS11205 or EC2871950_RS03720)

16. UDP-N-acetylglucosamine acyltransferase (UAGAAT), EC 2.3.1.129
   (R)-3-Hydroxytetradecanoyl-[acyl-carrier protein] + UDP-N-acetyl-alpha-D-glucosamine(2-) <-> acyl carrier protein + UDP-3-O-(3-hydroxytetradecanoyl)-N-acetylglucosamine  (cytosol)
   Genes: EC2871950_RS00855 or WP_000565966.1

17. UDP-N-acetylglucosamine 1-carboxyvinyltransferase (EC 2.5.1.7) (UAGCVT_r)
   Phosphoenolpyruvate + UDP-N-acetyl-alpha-D-glucosamine(2-) <-> phosphate + UDP-N-acetyl-3-O-(1-carboxyvinyl)-D-glucosamine  (cytosol)
   Genes: EC2871950_RS18270 or WP_001456624.1